# Cardiolipin Biosynthesis CL(8:0/13:0/18:2(9Z,11Z)/i-22:0) (SMP0305560)

Organism: Mus musculus
Category: Metabolite Pathway / Metabolic

## Description
Cardiolipin (CL) is an important component of the inner mitochondrial membrane where it constitutes about 20% of the total lipid composition. It is essential for the optimal function of numerous enzymes that are involved in mitochondrial energy metabolism (Wikipedia). Cardiolipin biosynthesis occurs mainly in the mitochondria, but there also exists an alternative synthesis route for CDP-diacylglycerol that takes place in the endoplasmic reticulum. This second route may supplement this pathway. All membrane-localized enzymes are coloured dark green in the image. First, dihydroxyacetone phosphate (or glycerone phosphate) from glycolysis is used by the cytosolic enzyme glycerol-3-phosphate dehydrogenase [NAD(+)] to synthesize sn-glycerol 3-phosphate. Second, the mitochondrial outer membrane enzyme glycerol-3-phosphate acyltransferase esterifies an acyl-group to the sn-1 position of sn-glycerol 3-phosphate to form 1-acyl-sn-glycerol 3-phosphate (lysophosphatidic acid or LPA). Third, the enzyme 1-acyl-sn-glycerol-3-phosphate acyltransferase converts LPA into phosphatidic acid (PA or 1,2-diacyl-sn-glycerol 3-phosphate) by esterifying an acyl-group to the sn-2 position of the glycerol backbone. PA is then transferred to the inner mitochondrial membrane to continue cardiolipin synthesis. Fourth, magnesium-dependent phosphatidate cytidylyltransferase catalyzes the conversion of PA into CDP-diacylglycerol. Fifth, CDP-diacylglycerol--glycerol-3-phosphate 3-phosphatidyltransferase synthesizes phosphatidylglycerophosphate (PGP). Sixth, phosphatidylglycerophosphatase and protein-tyrosine phosphatase dephosphorylates PGP to form phosphatidylglycerol (PG). Last, cardiolipin synthase catalyzes the synthesis of cardiolipin by transferring a phosphatidyl group from a second CDP-diacylglycerol to PG. It requires a divalent metal cation cofactor.

## Proteins
Glycerol-3-phosphate dehydrogenase [NAD(+)], cytoplasmic (Gpd1, P13707); Glycerol-3-phosphate dehydrogenase [NAD(+)], cytoplasmic (Gpd1, Q5DTS5); 1-Acyl-sn-glycerol-3-phosphate acyltransferase epsilon (Agpat5, Q9D1E8); 1-acyl-sn-glycerol-3-phosphate acyltransferase epsilon (Agpat5, Q8CGN6); Phosphatidate cytidylyltransferase 2 (Cds2, Q99L43); Phosphatidate cytidylyltransferase 2 (Cds2, Q6NSU1); CDP-diacylglycerol--glycerol-3-phosphate 3-phosphatidyltransferase, mitochondrial (Pgs1, Q8BHF7); CDP-diacylglycerol--glycerol-3-phosphate 3-phosphatidyltransferase, mitochondrial (Pgs1, Q8R4R7); Phosphatidylglycerophosphatase and protein-tyrosine phosphatase 1 (Ptpmt1, Q66GT5); Phosphatidylglycerophosphatase and protein-tyrosine phosphatase 1 (Ptpmt1, Q9D622); Glycerol-3-phosphate acyltransferase; Cardiolipin synthase

## Genes in the diagram
Gpam, Crls1

## Metabolites
CDP-DG(18:2(9Z,11Z)/i-22:0); Coenzyme A; Cytidine monophosphate; Cytidine triphosphate; Dihydroxyacetone phosphate; Glycerol 3-phosphate; Hydrogen Ion; LysoPA(8:0/0:0); NAD; NADH; Octanoyl-CoA; PA(8:0/13:0); PG(16:0/16:0); Phosphate; Pyrophosphate; Tridecanoyl-CoA; Water

## Reactions among these elements
1. Dihydroxyacetone phosphate + NADH => Glycerol 3-phosphate + NAD; catalysed by Glycerol-3-phosphate dehydrogenase [NAD(+)], cytoplasmic (Gpd1)
2. Octanoyl-CoA + Glycerol 3-phosphate => Coenzyme A + LysoPA(8:0/0:0); catalysed by Glycerol-3-phosphate acyltransferase (Gpam)
3. LysoPA(8:0/0:0) + Tridecanoyl-CoA => Coenzyme A + PA(8:0/13:0); catalysed by 1-Acyl-sn-glycerol-3-phosphate acyltransferase epsilon

## References
PMID 3027100, PMID 3755721, PMID 3015943, PMID 1721057, PMID 16682971, PMID 16141072